Folate Metabolism in an organism or community that the file does not name
Subsystem of iABA974 (AzizBenA/iABA974_SoF1_GEM), a genome-scale metabolic model of an organism or community that the file does not name. It holds 12 reactions and 18 genes.
The model file names no subsystems; reactions are grouped by the subsystem or pathway that their identifiers have in BiGG, VMH, KEGG or MetaCyc, so a group may be only a fragment of its pathway.

1. Folate reductase, EC 1.5.1.3
   Folate + NADPH + H+ -> 7,8-Dihydrofolate + NADP+  (cytosol)
   Genes: AAFOLC_06030

2. Glycolaldehyde dehydrogenase, EC 1.2.1.21
   Glycolaldehyde + H2O + NAD+ -> Glycolate + 2 H+ + NADH  (cytosol)
   Genes: AAFOLC_02270 or AAFOLC_08760 or AAFOLC_10255 or AAFOLC_16740 or AAFOLC_17480

3. 2-amino-4-hydroxy-6-hydroxymethyldihydropteridine diphosphokinase
   2 Amino 4 hydroxy 6 hydroxymethyl 7 8 dihydropteridine + ATP -> 2 Amino 4 hydroxy 6 hydroxymethyl 7 8 dihydropteridine diphosphate + AMP + H+  (cytosol)
   Genes: AAFOLC_09005

4. Dihydropteroate synthase, EC 2.5.1.15
   2 Amino 4 hydroxy 6 hydroxymethyl 7 8 dihydropteridine diphosphate + 4-Aminobenzoate -> Dihydropteroate + Diphosphate  (cytosol)

5. Aminomethyltransferase, EC 2.1.2.10
   5-Formyltetrahydrofolate + H+ -> H2O + 5,10-Methenyltetrahydrofolate  (cytosol)
   Genes: AAFOLC_02450

6. Methenyltetrahydrofolate cyclohydrolase, EC 1.5.1.15, 3.5.4.9
   H2O + 5,10-Methenyltetrahydrofolate <-> 10-Formyltetrahydrofolate + H+  (cytosol)
   Genes: AAFOLC_16160 or AAFOLC_19425

7. Formyltetrahydrofolate deformylase, EC 3.5.1.10
   10-Formyltetrahydrofolate + H2O -> Formate + H+ + 5,6,7,8-Tetrahydrofolate  (cytosol)
   Genes: AAFOLC_08450

8. Formate-tetrahydrofolate ligase, EC 6.3.4.3
   ATP + Formate + 5,6,7,8-Tetrahydrofolate -> 10-Formyltetrahydrofolate + ADP + Phosphate  (cytosol)
   Genes: AAFOLC_19425

9. Glycine Cleavage System, EC 1.4.4.2, 1.8.1.4, 2.1.2.10
   Glycine + NAD+ + 5,6,7,8-Tetrahydrofolate -> CO2 + 5,10-Methylenetetrahydrofolate + NADH + Ammonium  (cytosol)
   Genes: AAFOLC_02455 or (AAFOLC_02010 and AAFOLC_02455) or (AAFOLC_02450 and AAFOLC_02455) or (AAFOLC_02010 and AAFOLC_02455 and AAFOLC_07690) or (AAFOLC_02465 and AAFOLC_02470 and AAFOLC_07690) or (AAFOLC_02455 and AAFOLC_02465 and AAFOLC_02470 and AAFOLC_07690)

10. Methylenetetrahydrofolate dehydrogenase (NADP), EC 1.5.1.5
   5,10-Methylenetetrahydrofolate + NADP+ <-> 5,10-Methenyltetrahydrofolate + NADPH  (cytosol)
   Genes: AAFOLC_16160

11. Tetrahydrofolate aminomethyltransferase, EC 2.1.2.10
   H2O + 5,10-Methenyltetrahydrofolate -> 5-Formyltetrahydrofolate + H+  (cytosol)
   Genes: AAFOLC_15865

12. 5,10-methylenetetrahydrofolate reductase (NADH), EC 1.5.1.20
   2 H+ + 5,10-Methylenetetrahydrofolate + NADH -> 5-Methyltetrahydrofolate + NAD+  (cytosol)
   Genes: AAFOLC_05690